Fatty acid synthesis in Bifidobacterium longum longum JDM301
Subsystem of AGORA2 Bifidobacterium longum longum JDM301, a genome-scale metabolic model of Bifidobacterium longum longum JDM301, version 2.01. It holds 106 reactions and 6 genes.

1. 10-methyl-3-oxo-undecanoyl-ACPNADP+ oxidoreductase (3OAR10M11), EC 1.1.1.100
   10-methyl-3-oxo-undecanoyl-ACP + H+ + NADPH ⇌ 10-methyl-3-hydroxy-undecanoyl-ACP + NADP+  (cytosol)
   Genes: 759350.9.peg.1119
   MetaNetX MNXR27696

2. 12-methyl-3-oxo-tridecanoyl-ACPNADP+ oxidoreductase (3OAR12M13), EC 1.1.1.100
   12-methyl-3-oxo-tridecanoyl-ACP + H+ + NADPH ⇌ 12-methyl-3-hydroxy-tridecanoyl-ACP + NADP+  (cytosol)
   Genes: 759350.9.peg.1119
   MetaNetX MNXR27700

3. 14-methyl-3-oxo-pentadecanoyl-ACPNADP+ oxidoreductase (3OAR14M15), EC 1.1.1.100
   14-methyl-3-oxo-pentadecanoyl-ACP + H+ + NADPH ⇌ 14-methyl-3-hydroxy-pentadecanoyl-ACP + NADP+  (cytosol)
   Genes: 759350.9.peg.1119
   MetaNetX MNXR27704

4. 4-methyl-3-oxo-pentanoyl-ACPNADP+ oxidoreductase (3OAR4M5), EC 1.1.1.100
   4-methyl-3-oxo-pentanoyl-ACP + H+ + NADPH ⇌ 4-methyl-3-hydroxy-pentanoyl-ACP + NADP+  (cytosol)
   Genes: 759350.9.peg.1119
   MetaNetX MNXR27684

5. 6-methyl-3-oxo-heptanoyl-ACPNADP+ oxidoreductase (3OAR6M7), EC 1.1.1.100
   6-methyl-3-oxo-heptanoyl-ACP + H+ + NADPH ⇌ 6-methyl-3-hydroxy-heptanoyl-ACP + NADP+  (cytosol)
   Genes: 759350.9.peg.1119
   MetaNetX MNXR27688

6. 8-methyl-3-oxo-nonanoyl-ACPNADP+ oxidoreductase (3OAR8M9), EC 1.1.1.100
   8-methyl-3-oxo-nonanoyl-ACP + H+ + NADPH ⇌ 8-methyl-3-hydroxy-nonanoyl-ACP + NADP+  (cytosol)
   Genes: 759350.9.peg.1119
   MetaNetX MNXR27692

7. 3-methylbutanoyl-ACPmalonyl-[acyl-carrier-protein] C-acyltransferase (decarboxylating) (3OAS3M4), EC 2.3.1.41
   3-methylbutanoyl-ACP,isovaleryl-ACP + H+ + Malonyl-[acyl-carrier protein] → 5-methyl-3-oxo-hexanoyl-ACP + acyl carrier protein + CO2  (cytosol)
   MetaNetX MNXR47561

8. 5-methyl-3-oxo-hexanoyl-ACPNADP+ oxidoreductase (3OAR5M6), EC 1.1.1.100
   5-methyl-3-oxo-hexanoyl-ACP + H+ + NADPH ⇌ 5-methyl-3-hydroxy-hexanoyl-ACP + NADP+  (cytosol)
   Genes: 759350.9.peg.1119
   MetaNetX MNXR27659

9. 5-methyl-3-hydroxy-hexanoyl-ACP hydro-lyase (3HAD5M6), EC 4.2.1.59
   5-methyl-3-hydroxy-hexanoyl-ACP → 5-methyl-trans-hex-2-enoyl-ACP + H2O  (cytosol)
   MetaNetX MNXR27660

10. 5mthex2eACP[c][e]:nad[c]P+ oxidoreductase (A-specific) (EAR5M6), EC 1.3.1.10
   5-methyl-trans-hex-2-enoyl-ACP + H+ + NADPH → 5-methyl-hexanoyl-ACP + NADP+  (cytosol)
   MetaNetX MNXR27661

11. 5-methyl-hexanoyl-ACPmalonyl-[acyl-carrier-protein] C-acyltransferase (decarboxylating) (3OAS5M6), EC 2.3.1.41
   5-methyl-hexanoyl-ACP + H+ + Malonyl-[acyl-carrier protein] → 7-methyl-3-oxo-octanoyl-ACP + acyl carrier protein + CO2  (cytosol)
   MetaNetX MNXR47562

12. 7-methyl-3-oxo-octanoyl-ACPNADP+ oxidoreductase (3OAR7M8), EC 1.1.1.100
   7-methyl-3-oxo-octanoyl-ACP + H+ + NADPH ⇌ 7-methyl-3-hydroxy-octanoyl-ACP + NADP+  (cytosol)
   Genes: 759350.9.peg.1119
   MetaNetX MNXR27663

13. 7-methyl-3-hydroxy-octanoyl-ACP hydro-lyase (3HAD7M8), EC 4.2.1.59
   7-methyl-3-hydroxy-octanoyl-ACP → 7-methyl-trans-oct-2-enoyl-ACP + H2O  (cytosol)
   MetaNetX MNXR27664

14. 7-methyl-trans-oct-2-enoyl-ACPNAD+ oxidoreductase (A-specific) (EAR7M8x), EC 1.3.1.9
   7-methyl-trans-oct-2-enoyl-ACP + H+ + NADH → 7-methyl-octanoyl-ACP + NAD+  (cytosol)
   MetaNetX MNXR27714

15. 7-methyl-octanoyl-ACPmalonyl-[acyl-carrier-protein] C-acyltransferase (decarboxylating) (3OAS7M8), EC 2.3.1.41
   7-methyl-octanoyl-ACP + H+ + Malonyl-[acyl-carrier protein] → 9-methyl-3-oxo-decanoyl-ACP + acyl carrier protein + CO2  (cytosol)
   MetaNetX MNXR47563

16. 9-methyl-3-oxo-decanoyl-ACPNADP+ oxidoreductase (3OAR9M10), EC 1.1.1.100
   9-methyl-3-oxo-decanoyl-ACP + H+ + NADPH ⇌ 9-methyl-3-hydroxy-decanoyl-ACP + NADP+  (cytosol)
   Genes: 759350.9.peg.1119
   MetaNetX MNXR27667

17. 9-methyl-3-hydroxy-decanoyl-ACP hydro-lyase (3HAD9M10), EC 4.2.1.59
   9-methyl-3-hydroxy-decanoyl-ACP → 9-methyl-trans-dec-2-enoyl-ACP + H2O  (cytosol)
   MetaNetX MNXR27668

18. 9-methyl-trans-dec-2-enoyl-ACPNAD+ oxidoreductase (A-specific) (EAR9M10x), EC 1.3.1.9
   9-methyl-trans-dec-2-enoyl-ACP + H+ + NADH → 9-methyl-decanoyl-ACP + NAD+  (cytosol)
   MetaNetX MNXR27715

19. 9-methyl-decanoyl-ACPmalonyl-[acyl-carrier-protein] C-acyltransferase (decarboxylating) (3OAS9M10), EC 2.3.1.41
   9-methyl-decanoyl-ACP + H+ + Malonyl-[acyl-carrier protein] → 11-methyl-3-oxo-dodecanoyl-ACP + acyl carrier protein + CO2  (cytosol)
   MetaNetX MNXR47564

20. 11-methyl-3-oxo-dodecanoyl-ACPNADP+ oxidoreductase (3OAR11M12), EC 1.1.1.100
   11-methyl-3-oxo-dodecanoyl-ACP + H+ + NADPH ⇌ 11-methyl-3-hydroxy-dodecanoyl-ACP + NADP+  (cytosol)
   Genes: 759350.9.peg.1119
   MetaNetX MNXR27671

21. 11-methyl-3-hydroxy-dodecanoyl-ACP hydro-lyase (3HAD11M12), EC 4.2.1.59
   11-methyl-3-hydroxy-dodecanoyl-ACP → 11-methyl-trans-dodec-2-enoyl-ACP + H2O  (cytosol)
   MetaNetX MNXR27672

22. 11mtddec2eACP[c][e]:nad[c]P+ oxidoreductase (A-specific) (EAR11M12), EC 1.3.1.10
   11-methyl-trans-dodec-2-enoyl-ACP + H+ + NADPH → 11-methyl-dodecanoyl-ACP + NADP+  (cytosol)
   MetaNetX MNXR27673

23. 11-methyl-dodecanoyl-ACPmalonyl-[acyl-carrier-protein] C-acyltransferase (decarboxylating) (3OAS11M12), EC 2.3.1.41
   11-methyl-dodecanoyl-ACP + H+ + Malonyl-[acyl-carrier protein] → 13-methyl-3-oxo-tetra-decanoyl-ACP + acyl carrier protein + CO2  (cytosol)
   MetaNetX MNXR47565

24. 13-methyl-3-oxo-tetra-decanoyl-ACPNADP+ oxidoreductase (3OAR13M14), EC 1.1.1.100
   13-methyl-3-oxo-tetra-decanoyl-ACP + H+ + NADPH ⇌ 13-methyl-3-hydroxy-tetra-decanoyl-ACP + NADP+  (cytosol)
   Genes: 759350.9.peg.1119
   MetaNetX MNXR27675

25. 13-methyl-3-hydroxy-tetra-decanoyl-ACP hydro-lyase (3HAD13M14), EC 4.2.1.59
   13-methyl-3-hydroxy-tetra-decanoyl-ACP → 13-methyl-trans-tetra-dec-2-enoyl-ACP + H2O  (cytosol)
   MetaNetX MNXR27676

26. 13mtmrs2eACP[c][e]:nad[c]P+ oxidoreductase (A-specific) (EAR13M14), EC 1.3.1.10
   13-methyl-trans-tetra-dec-2-enoyl-ACP + H+ + NADPH → 13-methyl-tetra-decanoyl-ACP + NADP+  (cytosol)
   MetaNetX MNXR27677

27. 13-methyl-tetra-decanoyl-ACPmalonyl-[acyl-carrier-protein] C-acyltransferase (decarboxylating) (3OAS13M14), EC 2.3.1.41
   13-methyl-tetra-decanoyl-ACP + H+ + Malonyl-[acyl-carrier protein] → 15-methyl-3-oxo-hexa-decanoyl-ACP + acyl carrier protein + CO2  (cytosol)
   MetaNetX MNXR47566

28. 15-methyl-3-oxo-hexa-decanoyl-ACPNADP+ oxidoreductase (3OAR15M16), EC 1.1.1.100
   15-methyl-3-oxo-hexa-decanoyl-ACP + H+ + NADPH ⇌ 15-methyl-3-hydroxy-hexa-decanoyl-ACP + NADP+  (cytosol)
   Genes: 759350.9.peg.1119
   MetaNetX MNXR27679

29. 15-methyl-3-hydroxy-hexa-decanoyl-ACP hydro-lyase (3HAD15M16), EC 4.2.1.59
   15-methyl-3-hydroxy-hexa-decanoyl-ACP → 15-methyl-trans-hexa-dec-2-enoyl-ACP + H2O  (cytosol)
   MetaNetX MNXR27680

30. 15-methyl-trans-hexa-dec-2-enoyl-ACPNAD+ oxidoreductase (A-specific) (EAR15M16x), EC 1.3.1.9
   15-methyl-trans-hexa-dec-2-enoyl-ACP + H+ + NADH → 15-methyl-hexa-decanoyl-ACP + NAD+  (cytosol)
   MetaNetX MNXR27718

31. 4-methyl-3-oxo-hexanoyl-ACPmalonyl-[acyl-carrier-protein] C-acyltransferase (decarboxylating) (3OAS4M3O6), EC 2.3.1.41
   2-methylbutanoyl-ACP,2-methylbutyryl-ACP + H+ + Malonyl-[acyl-carrier protein] → 4-methyl-3-oxo-hexanoyl-ACP + acyl carrier protein + CO2  (cytosol)
   MetaNetX MNXR47554

32. 4-methyl-3-oxo-hexanoyl-ACPNADP+ oxidoreductase (3OAR4M6), EC 1.1.1.100
   4-methyl-3-oxo-hexanoyl-ACP + H+ + NADPH ⇌ 4-methyl-3-hydroxy-hexanoyl-ACP + NADP+  (cytosol)
   Genes: 759350.9.peg.1119
   MetaNetX MNXR27634

33. 4-methyl-3-hydroxy-hexanoyl-ACP hydro-lyase (3HAD4M6), EC 4.2.1.59
   4-methyl-3-hydroxy-hexanoyl-ACP → 4-methyl-trans-hex-2-enoyl-ACP + H2O  (cytosol)
   MetaNetX MNXR27635

34. 4mthex2eACP[c][e]:nad[c]P+ oxidoreductase (A-specific) (EAR4M6), EC 1.3.1.10
   4-methyl-trans-hex-2-enoyl-ACP + H+ + NADPH → 4-methyl-hexanoyl-ACP + NADP+  (cytosol)
   MetaNetX MNXR27636

35. 4-methyl-hexanoyl-ACPmalonyl-[acyl-carrier-protein] C-acyltransferase (decarboxylating) (3OAS4M6), EC 2.3.1.41
   4-methyl-hexanoyl-ACP + H+ + Malonyl-[acyl-carrier protein] → 6-methyl-3-oxo-octanoyl-ACP + acyl carrier protein + CO2  (cytosol)
   MetaNetX MNXR47555

36. 6-methyl-3-oxo-octanoyl-ACPNADP+ oxidoreductase (3OAR6M8), EC 1.1.1.100
   6-methyl-3-oxo-octanoyl-ACP + H+ + NADPH ⇌ 6-methyl-3-hydroxy-octanoyl-ACP + NADP+  (cytosol)
   Genes: 759350.9.peg.1119
   MetaNetX MNXR27638

37. 6-methyl-3-hydroxy-octanoyl-ACP hydro-lyase (3HAD6M8), EC 4.2.1.59
   6-methyl-3-hydroxy-octanoyl-ACP → 6-methyl-trans-oct-2-enoyl-ACP + H2O  (cytosol)
   MetaNetX MNXR27639

38. 6mtoct2eACP[c][e]:nad[c]P+ oxidoreductase (A-specific) (EAR6M8), EC 1.3.1.10
   6-methyl-trans-oct-2-enoyl-ACP + H+ + NADPH → 6-methyl-octanoyl-ACP + NADP+  (cytosol)
   MetaNetX MNXR27640

39. 6-methyl-octanoyl-ACPmalonyl-[acyl-carrier-protein] C-acyltransferase (decarboxylating) (3OAS6M8), EC 2.3.1.41
   6-methyl-octanoyl-ACP + H+ + Malonyl-[acyl-carrier protein] → 8-methyl-3-oxo-decanoyl-ACP + acyl carrier protein + CO2  (cytosol)
   MetaNetX MNXR47556

40. 8-methyl-3-oxo-decanoyl-ACPNADP+ oxidoreductase (3OAR8M10), EC 1.1.1.100
   8-methyl-3-oxo-decanoyl-ACP + H+ + NADPH ⇌ 8-methyl-3-hydroxy-decanoyl-ACP + NADP+  (cytosol)
   Genes: 759350.9.peg.1119
   MetaNetX MNXR27642

41. 8-methyl-3-hydroxy-decanoyl-ACP hydro-lyase (3HAD8M10), EC 4.2.1.59
   8-methyl-3-hydroxy-decanoyl-ACP → 8-methyl-trans-dec-2-enoyl-ACP + H2O  (cytosol)
   MetaNetX MNXR27643

42. 8mtdec2eACP[c][e]:nad[c]P+ oxidoreductase (A-specific) (EAR8M10), EC 1.3.1.10
   8-methyl-trans-dec-2-enoyl-ACP + H+ + NADPH → 8-methyl-decanoyl-ACP + NADP+  (cytosol)
   MetaNetX MNXR27644

43. 8-methyl-decanoyl-ACPmalonyl-[acyl-carrier-protein] C-acyltransferase (decarboxylating) (3OAS8M10), EC 2.3.1.41
   8-methyl-decanoyl-ACP + H+ + Malonyl-[acyl-carrier protein] → 10-methyl-3-oxo-dodecanoyl-ACP + acyl carrier protein + CO2  (cytosol)
   MetaNetX MNXR47557

44. 10-methyl-3-oxo-dodecanoyl-ACPNADP+ oxidoreductase (3OAR10M12), EC 1.1.1.100
   10-methyl-3-oxo-dodecanoyl-ACP + H+ + NADPH ⇌ 10-methyl-3-hydroxy-dodecanoyl-ACP + NADP+  (cytosol)
   Genes: 759350.9.peg.1119
   MetaNetX MNXR27646

45. 10-methyl-3-hydroxy-dodecanoyl-ACP hydro-lyase (3HAD10M12), EC 4.2.1.59
   10-methyl-3-hydroxy-dodecanoyl-ACP → 10-methyl-trans-dodec-2-enoyl-ACP + H2O  (cytosol)
   MetaNetX MNXR27647

46. 10-methyl-trans-dodec-2-enoyl-ACPNAD+ oxidoreductase (A-specific) (EAR10M12x), EC 1.3.1.9
   10-methyl-trans-dodec-2-enoyl-ACP + H+ + NADH → 10-methyl-dodecanoyl-ACP + NAD+  (cytosol)
   MetaNetX MNXR27710

47. 10-methyl-dodecanoyl-ACPmalonyl-[acyl-carrier-protein] C-acyltransferase (decarboxylating) (3OAS10M12), EC 2.3.1.41
   10-methyl-dodecanoyl-ACP + H+ + Malonyl-[acyl-carrier protein] → 12-methyl-3-oxo-tetra-decanoyl-ACP + acyl carrier protein + CO2  (cytosol)
   MetaNetX MNXR47558

48. 12-methyl-3-oxo-tetra-decanoyl-ACPNADP+ oxidoreductase (3OAR12M14), EC 1.1.1.100
   12-methyl-3-oxo-tetra-decanoyl-ACP + H+ + NADPH ⇌ 12-methyl-3-hydroxy-tetra-decanoyl-ACP + NADP+  (cytosol)
   Genes: 759350.9.peg.1119
   MetaNetX MNXR27650

49. 12-methyl-3-hydroxy-tetra-decanoyl-ACP hydro-lyase (3HAD12M14), EC 4.2.1.59
   12-methyl-3-hydroxy-tetra-decanoyl-ACP → 12-methyl-trans-tetra-dec-2-enoyl-ACP + H2O  (cytosol)
   MetaNetX MNXR27651

50. 12mtmrs2eACP[c][e]:nad[c]P+ oxidoreductase (A-specific) (EAR12M14), EC 1.3.1.10
   12-methyl-trans-tetra-dec-2-enoyl-ACP + H+ + NADPH → 12-methyl-tetra-decanoyl-ACP + NADP+  (cytosol)
   MetaNetX MNXR27652

51. 12-methyl-tetra-decanoyl-ACPmalonyl-[acyl-carrier-protein] C-acyltransferase (decarboxylating) (3OAS12M14), EC 2.3.1.41
   12-methyl-tetra-decanoyl-ACP + H+ + Malonyl-[acyl-carrier protein] → 14-methyl-3-oxo-hexa-decanoyl-ACP + acyl carrier protein + CO2  (cytosol)
   MetaNetX MNXR47559

52. 14-methyl-3-oxo-hexa-decanoyl-ACPNADP+ oxidoreductase (3OAR14M16), EC 1.1.1.100
   14-methyl-3-oxo-hexa-decanoyl-ACP + H+ + NADPH ⇌ 14-methyl-3-hydroxy-hexa-decanoyl-ACP + NADP+  (cytosol)
   Genes: 759350.9.peg.1119
   MetaNetX MNXR27654

53. 14-methyl-3-hydroxy-hexa-decanoyl-ACP hydro-lyase (3HAD14M16), EC 4.2.1.59
   14-methyl-3-hydroxy-hexa-decanoyl-ACP → 14-methyl-trans-hexa-dec-2-enoyl-ACP + H2O  (cytosol)
   MetaNetX MNXR27655

54. 14mtpalm2eACP[c][e]:nad[c]P+ oxidoreductase (A-specific) (EAR14M16), EC 1.3.1.10
   14-methyl-trans-hexa-dec-2-enoyl-ACP + H+ + NADPH → 14-methyl-hexa-decanoyl-ACP + NADP+  (cytosol)
   MetaNetX MNXR27656

55. fatty-acid--CoA ligase (tetradecanoate) (FACOAL140)
   ATP + CoA + tetradecanoate (n-C14:0) ⇌ AMP + Diphosphate + Tetradecanoyl-CoA (n-C14:0CoA)  (cytosol)
   Genes: 759350.9.peg.918 or 759350.9.peg.1605 or 759350.9.peg.1135 or 759350.9.peg.422
   MetaNetX MNXR99145

56. C160 Fatty Acid Activation (FACOAL160i), EC 6.2.1.3
   ATP + CoA + Hexadecanoate (n-C16:0) → AMP + Palmitoyl-CoA (n-C16:0CoA) + Diphosphate  (cytosol)
   Genes: 759350.9.peg.918 or 759350.9.peg.1605 or 759350.9.peg.1135 or 759350.9.peg.422

57. Fatty-Acid- Coenzyme A Ligase (Hexadecenoate) (FACOAL161)
   ATP + CoA + Hexadecenoate (n-C16:1) ⇌ AMP + Hexadecenoyl-CoA (n-C16:1CoA) + Diphosphate  (cytosol)
   Genes: 759350.9.peg.918 or 759350.9.peg.1605 or 759350.9.peg.1135 or 759350.9.peg.422
   MetaNetX MNXR99156

58. C180 Fatty Acid Activation (FACOAL180i), EC 6.2.1.3
   ATP + CoA + octadecanoate (n-C18:0) → AMP + Diphosphate + Stearoyl-CoA (n-C18:0CoA)  (cytosol)
   Genes: 759350.9.peg.918 or 759350.9.peg.1605 or 759350.9.peg.1135 or 759350.9.peg.422

59. C181 Fatty Acid Activation (FACOAL181i), EC 6.2.1.3
   ATP + CoA + octadecenoate (n-C18:1) → AMP + Octadecenoyl-CoA (n-C18:1CoA) + Diphosphate  (cytosol)
   Genes: 759350.9.peg.918 or 759350.9.peg.1605 or 759350.9.peg.1135 or 759350.9.peg.422

60. fatty-acid--CoA ligase (ANTEISO15) (FACOALAI15), EC 6.2.1.3
   ATP + CoA + Fatty acid (Anteiso-C15:0) ⇌ fa4coa,Anteiso-C15:0 CoA Anteisopentadecanoyl-CoA + AMP + Diphosphate  (cytosol)
   Genes: 759350.9.peg.918 or 759350.9.peg.1605 or 759350.9.peg.1135 or 759350.9.peg.422
   MetaNetX MNXR27602

61. fatty-acid--CoA ligase (ANTEISO17) (FACOALAI17), EC 6.2.1.3
   ATP + CoA + Fatty acid (Anteiso-C17:0) ⇌ fa12coa,Anteiso-C17:0 CoA Anteisoheptadecanoyl-CoA + AMP + Diphosphate  (cytosol)
   Genes: 759350.9.peg.918 or 759350.9.peg.1605 or 759350.9.peg.1135 or 759350.9.peg.422
   MetaNetX MNXR27605

62. fatty-acid--CoA ligase (ISO14) (FACOALI14), EC 6.2.1.3
   ATP + CoA + Fatty acid (Iso-C14:0) ⇌ AMP + fa1coa,Iso-C14:0 CoA Isotetradecanoyl-CoA + Diphosphate  (cytosol)
   Genes: 759350.9.peg.918 or 759350.9.peg.1605 or 759350.9.peg.1135 or 759350.9.peg.422
   MetaNetX MNXR27601

63. fatty-acid--CoA ligase (ISO15) (FACOALI15), EC 6.2.1.3
   ATP + CoA + Fatty acid (Iso-C15:0) ⇌ AMP + fa3coa,Iso-C15:0 CoA Isopentadecanoyl-CoA + Diphosphate  (cytosol)
   Genes: 759350.9.peg.918 or 759350.9.peg.1605 or 759350.9.peg.1135 or 759350.9.peg.422
   MetaNetX MNXR27603

64. fatty-acid--CoA ligase (ISO16) (FACOALI16), EC 6.2.1.3
   ATP + CoA + Fatty acid (iso-C16:0) ⇌ AMP + fa6coa,Iso-C16:0 CoA Isohexadecanoyl-CoA + Diphosphate  (cytosol)
   Genes: 759350.9.peg.918 or 759350.9.peg.1605 or 759350.9.peg.1135 or 759350.9.peg.422
   MetaNetX MNXR27604

65. fatty-acid--CoA ligase (ISO17) (FACOALI17), EC 6.2.1.3
   ATP + CoA + Fatty acid (Iso-C17:0) ⇌ AMP + fa11coa, Iso-C17:0 CoA Isoheptadecanoyl-CoA + Diphosphate  (cytosol)
   Genes: 759350.9.peg.918 or 759350.9.peg.1605 or 759350.9.peg.1135 or 759350.9.peg.422
   MetaNetX MNXR27606

66. 3-hydroxyacyl-CoA dehydrogenase (acetoacetyl-CoA) (HACD1), EC 1.1.1.35
   Acetoacetyl-CoA + H+ + NADH ⇌ (S)-3-hydroxybutanoyl-CoA(4-) + NAD+  (cytosol)
   Genes: 759350.9.peg.1459
   MetaNetX MNXR2899

67. 3-hydroxyacyl-CoA dehydrogenase (3-oxohexanoyl-CoA) (HACD2), EC 1.1.1.35
   3-Oxohexanoyl-CoA + H+ + NADH ⇌ (S)-3-Hydroxyhexanoyl-CoA + NAD+  (cytosol)
   Genes: 759350.9.peg.1459
   MetaNetX MNXR2901

68. 3-hydroxyacyl-CoA dehydrogenase (3-oxooctanoyl-CoA) (HACD3), EC 1.1.1.35
   3-Oxooctanoyl-CoA + H+ + NADH ⇌ (S)-3-Hydroxyoctanoyl-CoA + NAD+  (cytosol)
   Genes: 759350.9.peg.1459
   MetaNetX MNXR2902

69. 3-hydroxyacyl-CoA dehydrogenase (3-oxodecanoyl-CoA) (HACD4), EC 1.1.1.35
   3-Oxodecanoyl-CoA + H+ + NADH ⇌ (S)-3-Hydroxydecanoyl-CoA + NAD+  (cytosol)
   Genes: 759350.9.peg.1459
   MetaNetX MNXR2903

70. 3-hydroxyacyl-CoA dehydrogenase (3-oxododecanoyl-CoA) (HACD5), EC 1.1.1.35
   3-Oxododecanoyl-CoA + H+ + NADH ⇌ (S)-3-Hydroxydodecanoyl-CoA + NAD+  (cytosol)
   Genes: 759350.9.peg.1459
   MetaNetX MNXR2904

71. 3-hydroxyacyl-CoA dehydrogenase (3-oxotetradecanoyl-CoA) (HACD6), EC 1.1.1.35
   3-Oxotetradecanoyl-CoA + H+ + NADH ⇌ (S)-3-Hydroxytetradecanoyl-CoA + NAD+  (cytosol)
   Genes: 759350.9.peg.1459
   MetaNetX MNXR2905

72. 3-hydroxyacyl-CoA dehydrogenase (3-oxohexadecanoyl-CoA) (HACD7), EC 1.1.1.35
   3-oxopalmitoyl-CoA(4-) + H+ + NADH ⇌ (S)-3-Hydroxyhexadecanoyl-CoA + NAD+  (cytosol)
   Genes: 759350.9.peg.1459
   MetaNetX MNXR2906

73. 3-hydroxyacyl-CoA dehydrogenase (2-Methylacetoacetyl-CoA) (HACD9), EC 1.1.1.35
   (2S,3S)-3-hydroxy-2-methylbutanoyl-CoA(4-) + NAD+ ⇌ 2-methylacetoacetyl-CoA(4-) + H+ + NADH  (cytosol)
   Genes: 759350.9.peg.1459
   MetaNetX MNXR2909

74. 3-hydroxyadipyl-CoA dehydrogenase (NADH) (HADPCOADH3), EC 1.1.1.35
   (3S)-3-Hydroxyadipyl-CoA + NAD+ → H+ + NADH + 3-Oxoadipyl-CoA  (cytosol)
   Genes: 759350.9.peg.1459
   MetaNetX MNXR60328

75. beta-ketoacyl-ACP synthase (KAS14), EC 2.3.1.41
   Acetyl-ACP + H+ + Malonyl-[acyl-carrier protein] → acyl carrier protein + Acetoacetyl-ACP + CO2  (cytosol)
   MetaNetX MNXR83172

76. 3-oxoacyl-[acyl-carrier-protein] reductase (n-C4:0) (3OAR40), EC 1.1.1.100
   Acetoacetyl-ACP + H+ + NADPH ⇌ (3R)-3-Hydroxyacyl-[acyl-carrier protein] + NADP+  (cytosol)
   Genes: 759350.9.peg.1119
   MetaNetX MNXR74285

77. 3-hydroxyacyl-[acyl-carrier-protein] dehydratase (n-C4:0) (3HAD40), EC 4.2.1.59
   (3R)-3-Hydroxyacyl-[acyl-carrier protein] → But-2-enoyl-[acyl-carrier protein] + H2O  (cytosol)
   MetaNetX MNXR71008

78. enoyl-[acyl-carrier-protein] reductase (NADH) (n-C4:0) (EAR40x), EC 1.3.1.9
   But-2-enoyl-[acyl-carrier protein] + H+ + NADH → Butyryl-ACP (n-C4:0ACP) + NAD+  (cytosol)

79. 3-oxoacyl-[acyl-carrier-protein] synthase (n-C6:0) (3OAS60), EC 2.3.1.41
   Butyryl-ACP (n-C4:0ACP) + H+ + Malonyl-[acyl-carrier protein] → 3-Oxohexanoyl-[acyl-carrier protein] + acyl carrier protein + CO2  (cytosol)
   MetaNetX MNXR81385

80. 3-oxoacyl-[acyl-carrier-protein] reductase (n-C6:0) (3OAR60), EC 1.1.1.100
   3-Oxohexanoyl-[acyl-carrier protein] + H+ + NADPH ⇌ (R)-3-Hydroxyhexanoyl-[acyl-carrier protein] + NADP+  (cytosol)
   Genes: 759350.9.peg.1119
   MetaNetX MNXR68190

81. 3-hydroxyacyl-[acyl-carrier-protein] dehydratase (n-C6:0) (3HAD60), EC 4.2.1.59
   (R)-3-Hydroxyhexanoyl-[acyl-carrier protein] → H2O + trans-Hex-2-enoyl-[acyl-carrier protein]  (cytosol)
   MetaNetX MNXR68177

82. enoyl-[acyl-carrier-protein] reductase (NADH) (n-C6:0) (EAR60x), EC 1.3.1.9
   H+ + NADH + trans-Hex-2-enoyl-[acyl-carrier protein] → Hexanoyl-ACP (n-C6:0ACP) + NAD+  (cytosol)
   MetaNetX MNXR68780

83. 3-oxoacyl-[acyl-carrier-protein] synthase (n-C8:0) (3OAS80), EC 2.3.1.41
   H+ + Hexanoyl-ACP (n-C6:0ACP) + Malonyl-[acyl-carrier protein] → 3-Oxooctanoyl-[acyl-carrier protein] + acyl carrier protein + CO2  (cytosol)
   MetaNetX MNXR81386

84. 3-oxoacyl-[acyl-carrier-protein] reductase (n-C8:0) (3OAR80), EC 1.1.1.100
   3-Oxooctanoyl-[acyl-carrier protein] + H+ + NADPH ⇌ (R)-3-Hydroxyoctanoyl-[acyl-carrier protein] + NADP+  (cytosol)
   Genes: 759350.9.peg.1119
   MetaNetX MNXR68191

85. 3-hydroxyacyl-[acyl-carrier-protein] dehydratase (n-C8:0) (3HAD80), EC 4.2.1.59
   (R)-3-Hydroxyoctanoyl-[acyl-carrier protein] → H2O + trans-Oct-2-enoyl-[acyl-carrier protein]  (cytosol)
   MetaNetX MNXR68178

86. enoyl-[acyl-carrier-protein] reductase (NADH) (n-C8:0) (EAR80x), EC 1.3.1.9
   H+ + NADH + trans-Oct-2-enoyl-[acyl-carrier protein] → NAD+ + Octanoyl-ACP (n-C8:0ACP)  (cytosol)
   MetaNetX MNXR68782

87. 3-oxoacyl-[acyl-carrier-protein] synthase (n-C10:0) (3OAS100), EC 2.3.1.41
   H+ + Malonyl-[acyl-carrier protein] + Octanoyl-ACP (n-C8:0ACP) → 3-Oxodecanoyl-[acyl-carrier protein] + acyl carrier protein + CO2  (cytosol)
   MetaNetX MNXR81380

88. 3-oxoacyl-[acyl-carrier-protein] reductase (n-C10:0) (3OAR100), EC 1.1.1.100
   3-Oxodecanoyl-[acyl-carrier protein] + H+ + NADPH ⇌ (R)-3-Hydroxydecanoyl-[acyl-carrier protein] + NADP+  (cytosol)
   Genes: 759350.9.peg.1119
   MetaNetX MNXR68183

89. 3-hydroxyacyl-[acyl-carrier-protein] dehydratase (n-C10:0) (3HAD100), EC 4.2.1.59
   (R)-3-Hydroxydecanoyl-[acyl-carrier protein] → H2O + trans-Dec-2-enoyl-[acyl-carrier protein]  (cytosol)
   MetaNetX MNXR68167

90. enoyl-[acyl-carrier-protein] reductase (NADH) (n-C10:0) (EAR100x), EC 1.3.1.9
   H+ + NADH + trans-Dec-2-enoyl-[acyl-carrier protein] → Decanoyl-ACP (n-C10:0ACP) + NAD+  (cytosol)
   MetaNetX MNXR68768

91. 3-oxoacyl-[acyl-carrier-protein] synthase (n-C12:0) (3OAS120), EC 2.3.1.41
   Decanoyl-ACP (n-C10:0ACP) + H+ + Malonyl-[acyl-carrier protein] → 3-Oxododecanoyl-[acyl-carrier protein] + acyl carrier protein + CO2  (cytosol)
   MetaNetX MNXR81381

92. 3-oxoacyl-[acyl-carrier-protein] reductase (n-C12:0) (3OAR120), EC 1.1.1.100
   3-Oxododecanoyl-[acyl-carrier protein] + H+ + NADPH ⇌ (R)-3-Hydroxydodecanoyl-[acyl-carrier protein] + NADP+  (cytosol)
   Genes: 759350.9.peg.1119
   MetaNetX MNXR68184

93. 3-hydroxyacyl-[acyl-carrier-protein] dehydratase (n-C12:0) (3HAD120), EC 4.2.1.59
   (R)-3-Hydroxydodecanoyl-[acyl-carrier protein] → H2O + trans-Dodec-2-enoyl-[acyl-carrier protein]  (cytosol)
   MetaNetX MNXR68168

94. enoyl-[acyl-carrier-protein] reductase (NADH) (n-C12:0) (EAR120x), EC 1.3.1.9
   H+ + NADH + trans-Dodec-2-enoyl-[acyl-carrier protein] → Dodecanoyl-ACP (n-C12:0ACP) + NAD+  (cytosol)
   MetaNetX MNXR68770

95. 3-oxoacyl-[acyl-carrier-protein] synthase (n-C14:0) (3OAS140), EC 2.3.1.41
   Dodecanoyl-ACP (n-C12:0ACP) + H+ + Malonyl-[acyl-carrier protein] → 3-Oxotetradecanoyl-[acyl-carrier protein] + acyl carrier protein + CO2  (cytosol)
   MetaNetX MNXR81382

96. 3-oxoacyl-[acyl-carrier-protein] reductase (n-C14:0) (3OAR140), EC 1.1.1.100
   3-Oxotetradecanoyl-[acyl-carrier protein] + H+ + NADPH ⇌ (R)-3-Hydroxytetradecanoyl-[acyl-carrier protein] + NADP+  (cytosol)
   Genes: 759350.9.peg.1119
   MetaNetX MNXR68185

97. 3-hydroxyacyl-[acyl-carrier-protein] dehydratase (n-C14:0) (3HAD140), EC 4.2.1.59
   (R)-3-Hydroxytetradecanoyl-[acyl-carrier protein] → H2O + trans-Tetradec-2-enoyl-[acyl-carrier protein]  (cytosol)
   MetaNetX MNXR68170

98. enoyl-[acyl-carrier-protein] reductase (NADH) (n-C14:0) (EAR140x), EC 1.3.1.9
   H+ + NADH + trans-Tetradec-2-enoyl-[acyl-carrier protein] → Myristoyl-ACP (n-C14:0ACP) + NAD+  (cytosol)
   MetaNetX MNXR68773

99. 3-oxoacyl-[acyl-carrier-protein] synthase (n-C16:0) (3OAS160), EC 2.3.1.41
   H+ + Malonyl-[acyl-carrier protein] + Myristoyl-ACP (n-C14:0ACP) → 3-Oxohexadecanoyl-[acyl-carrier protein] + acyl carrier protein + CO2  (cytosol)
   MetaNetX MNXR81383

100. 3-oxoacyl-[acyl-carrier-protein] reductase (n-C16:0) (3OAR160), EC 1.1.1.100
   3-Oxohexadecanoyl-[acyl-carrier protein] + H+ + NADPH ⇌ R-3-hydroxypalmitoyl-[acyl-carrier protein] + NADP+  (cytosol)
   Genes: 759350.9.peg.1119
   MetaNetX MNXR68186

101. 3-hydroxyacyl-[acyl-carrier-protein] dehydratase (n-C16:0) (3HAD160), EC 4.2.1.59
   R-3-hydroxypalmitoyl-[acyl-carrier protein] → H2O + trans-Hexadec-2-enoyl-[acyl-carrier protein]  (cytosol)
   MetaNetX MNXR68172

102. enoyl-[acyl-carrier-protein] reductase (NADH) (n-C16:0) (EAR160x), EC 1.3.1.9
   H+ + NADH + trans-Hexadec-2-enoyl-[acyl-carrier protein] → NAD+ + Palmitoyl-ACP (n-C16:0ACP)  (cytosol)
   MetaNetX MNXR74372

103. 3-oxoacyl-[acyl-carrier-protein] synthase (n-C18:0) (3OAS180), EC 2.3.1.41
   H+ + Malonyl-[acyl-carrier protein] + Palmitoyl-ACP (n-C16:0ACP) → 3-Oxooctadecanoyl-[acyl-carrier protein] + acyl carrier protein + CO2  (cytosol)
   MetaNetX MNXR79893

104. 3-oxoacyl-[acyl-carrier-protein] reductase (n-C18:0) (3OAR180), EC 1.1.1.100
   3-Oxooctadecanoyl-[acyl-carrier protein] + H+ + NADPH ⇌ (R)-3-Hydroxyoctadecanoyl-[acyl-carrier protein] + NADP+  (cytosol)
   Genes: 759350.9.peg.1119
   MetaNetX MNXR27735

105. 3-hydroxyacyl-[acyl-carrier-protein] dehydratase (n-C18:0) (3HAD180), EC 4.2.1.59
   (R)-3-Hydroxyoctadecanoyl-[acyl-carrier protein] → H2O + trans-octadec-2-enoyl-[acyl-carrier protein]  (cytosol)
   MetaNetX MNXR27736

106. enoyl-[acyl-carrier-protein] reductase (NADH) (n-C18:0) (EAR180x), EC 1.3.1.9
   H+ + NADH + trans-octadec-2-enoyl-[acyl-carrier protein] → NAD+ + Octadecanoyl-ACP (n-C18:0ACP)  (cytosol)
   MetaNetX MNXR27738

Genes: 759350.9.peg.1119, 759350.9.peg.918, 759350.9.peg.1605, 759350.9.peg.1135, 759350.9.peg.422, 759350.9.peg.1459